One subsystem of 1359155.3 (emmamglass/PATHGENN), a genome-scale metabolic model of Anaplasma phagocytophilum str. ApWI1: 9 reactions and 7 genes.
The model file names no subsystems; reactions are grouped by the subsystem or pathway that their identifiers have in BiGG, VMH, KEGG or MetaCyc, so a group may be only a fragment of its pathway.
The model names genes by KEGG entries, such as halc:EY643_07630. These are probably homologs, not this organism's own genes.

- N-Acetylputrescine + H2O + O2 => N4-Acetylaminobutanal + NH3 + H2O2 in the cytosol. N-Acetylputrescine:oxygen (EC 1.4.3.4), encoded by halc:EY643_07630.
- N-Acetylornithine + 2-Oxoglutarate <=> 2-Acetamido-5-oxopentanoate + L-Glutamate in the cytosol. 2-N-acetyl-L-ornithine:2-oxoglutarate 5-aminotransferase (EC 2.6.1.11), encoded by aph:APH_0945.
- Acetyl-CoA + L-Glutamate => CoA + H+ + N-Acetyl-L-glutamate in the cytosol. Amino-Acid N-Acetyltransferase (EC 2.3.1.1), encoded by ccup:BKK81_03775.
- N-Acetyl-L-glutamate + ATP <=> n-acetylglutamyl-phosphate + ADP in the cytosol. ACETYLGLUTKIN-RXN (EC 2.7.2.8), encoded by aph:APH_0422.
- (2S,4R)-2-amino-4-hydroxypentanedioate + 2-Oxoglutarate <=> (2R)-2-hydroxy-4-oxopentanedioate + L-Glutamate in the cytosol. L-erythro-4-Hydroxyglutamate:2-oxoglutarate aminotransferase (EC 2.6.1.1, 2.6.1.23), encoded by aph:APH_0660.
- L-Glutamate5-semialdehyde + H2O + NAD <=> NADH + L-Glutamate + 2 H+ in the cytosol. L-Glutamate 5-semialdehyde:NAD+ oxidoreductase (EC 1.2.1.88, 1.5.1.12), encoded by apd:YYY_03170.
- 4-Guanidinobutanamide + H2O => 4-Guanidinobutanoate + NH3 in the cytosol. 4-Guanidinobutanamide amidohydrolase (EC 3.5.1.4), encoded by lagg:B0E33_10030.
- 4-Hydroxy-L-glutamate + NADH + 2 H+ <=> L-4-Hydroxyglutamatesemialdehyde + H2O + NAD in the cytosol. L-erythro-4-Hydroxyglutamate:NAD+ oxidoreductase (EC 1.5.1.12, 1.5.99.8), encoded by apd:YYY_03170.
- NAD + L-Proline => NADH + 2 H+ + 1-Pyrroline-5-carboxylate in the cytosol. L-Proline:NAD+ 5-oxidoreductase (EC 1.5.1.2), no gene assigned.

Subsystem: Arginine and proline metabolism